Glycerophospholipid metabolism in Staphylococcus intermedius
Subsystem of Staphylococcus_intermedius_ATCC_27335 (opencobra/cobratoolbox), a genome-scale metabolic model of Staphylococcus intermedius. It holds 129 reactions and 16 genes.

reaction | equation | compartment | EC | gene rule | PMID
14-methyl-hexa-decanoyl-ACP[acyl-carrier-protein] transferase | 14-methyl-hexa-decanoyl-ACP + CoA <=> acyl carrier protein + fa12coa,Anteiso-C17:0 CoA Anteisoheptadecanoyl-CoA | cytosol | - | g.31991.CDS.292 | -
2-methylbutanoyl-CoA[acyl-carrier-protein] transferase | 2-methylbutanoyl-CoA(4-) + acyl carrier protein <=> 2-methylbutanoyl-ACP,2-methylbutyryl-ACP + CoA | cytosol | - | g.31991.CDS.292 | -
12-methyl-tetra-decanoyl-ACP[acyl-carrier-protein] transferase | 12-methyl-tetra-decanoyl-ACP + CoA <=> acyl carrier protein + fa4coa,Anteiso-C15:0 CoA Anteisopentadecanoyl-CoA | cytosol | - | g.31991.CDS.292 | -
2-methylpropionyl-CoA[acyl-carrier-protein] transferase | acyl carrier protein + isobutyryl-CoA(4-) <=> 2-methylpropionyl-ACP,isobutyryl-ACP + CoA | cytosol | - | g.31991.CDS.292 | -
14-methyl-pentadecanoyl-ACP[acyl-carrier-protein] transferase | 14-methyl-pentadecanoyl-ACP + CoA <=> acyl carrier protein + fa6coa,Iso-C16:0 CoA Isohexadecanoyl-CoA | cytosol | - | g.31991.CDS.292 | -
15-methyl-hexa-decanoyl-ACP[acyl-carrier-protein] transferase | 15-methyl-hexa-decanoyl-ACP + CoA <=> acyl carrier protein + fa11coa, Iso-C17:0 CoA Isoheptadecanoyl-CoA | cytosol | - | g.31991.CDS.292 | -
13-methyl-tetra-decanoyl-ACP[acyl-carrier-protein] transferase | 13-methyl-tetra-decanoyl-ACP + CoA <=> acyl carrier protein + fa3coa,Iso-C15:0 CoA Isopentadecanoyl-CoA | cytosol | - | g.31991.CDS.292 | -
12-methyl-tridecanoyl-ACP[acyl-carrier-protein] transferase | 12-methyl-tridecanoyl-ACP + CoA <=> acyl carrier protein + fa1coa,Iso-C14:0 CoA Isotetradecanoyl-CoA | cytosol | - | g.31991.CDS.292 | -
3-methylbutanoyl-CoA[acyl-carrier-protein] transferase | acyl carrier protein + Isovaleryl-CoA <=> 3-methylbutanoyl-ACP,isovaleryl-ACP + CoA | cytosol | - | g.31991.CDS.292 | -
hexadecanoyl-ACP[acyl-carrier-protein] transferase | CoA + Palmitoyl-ACP (n-C16:0ACP) <=> acyl carrier protein + Palmitoyl-CoA (n-C16:0CoA) | cytosol | - | g.31991.CDS.292 | -
stearyl-ACP[acyl-carrier-protein] transferase | CoA + Octadecanoyl-ACP (n-C18:0ACP) <=> acyl carrier protein + Stearoyl-CoA (n-C18:0CoA) | cytosol | - | g.31991.CDS.292 | -
tetradecanoyl-ACP[acyl-carrier-protein] transferase | CoA + Myristoyl-ACP (n-C14:0ACP) <=> acyl carrier protein + Tetradecanoyl-CoA (n-C14:0CoA) | cytosol | - | g.31991.CDS.292 | -
myristoyl-1-acylglycerol-3-phosphate O-acyltransferase | 1-tetradecanoyl-sn-glycerol 3-phosphate + Tetradecanoyl-CoA (n-C14:0CoA) => CoA + 1,2-ditetradecanoyl-sn-glycerol 3-phosphate | cytosol | - | g.31991.CDS.175 | -
CDP-diacylglycerol synthetase (n-C14:0) | CTP + H+ + 1,2-ditetradecanoyl-sn-glycerol 3-phosphate => CDP-1,2-ditetradecanoylglycerol + Diphosphate | cytosol | 2.7.7.41 | g.31991.CDS.1221 | -
CDP-Diacylglycerol pyrophostatase (n-C14:0) | CDP-1,2-ditetradecanoylglycerol + H2O => CMP + 2 H+ + 1,2-ditetradecanoyl-sn-glycerol 3-phosphate | cytosol | 3.6.1.26 | g.31991.CDS.73 | -
Phosphatidylglycerol synthase (n-C14:0) | CDP-1,2-ditetradecanoylglycerol + Glycerol 3-phosphate => CMP + H+ + Phosphatidylglycerophosphate (ditetradecanoyl, n-C14:0) | cytosol | - | g.31991.CDS.1485 | -
Phosphatidylserine syntase (n-C14:0) | CDP-1,2-ditetradecanoylglycerol + L-serine => CMP + H+ + phosphatidylserine (ditetradecanoyl, n-C14:0) | cytosol | - | - | -
Phosphatidylserine decarboxylase (n-C14:0) | H+ + phosphatidylserine (ditetradecanoyl, n-C14:0) => CO2 + phosphatidylethanolamine (ditetradecanoyl, n-C14:0) | cytosol | - | - | -
stearoyl-1-acylglycerol-3-phosphate O-acyltransferase | 1-octadecanoyl-sn-glycerol 3-phosphate + Stearoyl-CoA (n-C18:0CoA) => CoA + 1,2-dioctadecanoyl-sn-glycerol 3-phosphate | cytosol | - | g.31991.CDS.175 | -
CDP-diacylglycerol synthetase (n-C18:0) | CTP + H+ + 1,2-dioctadecanoyl-sn-glycerol 3-phosphate => CDP-1,2-dioctadecanoylglycerol + Diphosphate | cytosol | 2.7.7.41 | g.31991.CDS.1221 | -
CDP-Diacylglycerol pyrophostatase (n-C18:0) | CDP-1,2-dioctadecanoylglycerol + H2O => CMP + 2 H+ + 1,2-dioctadecanoyl-sn-glycerol 3-phosphate | cytosol | 3.6.1.26 | g.31991.CDS.73 | -
Phosphatidate phosphatase (n-C18:0) | H2O + 1,2-dioctadecanoyl-sn-glycerol 3-phosphate => 1,2-Diacyl-sn-glycerol (dioctadecanoyl, n-C18:0) + phosphate | cytosol | - | - | -
diacylglycerol kinase (n-C18:0) | 1,2-Diacyl-sn-glycerol (dioctadecanoyl, n-C18:0) + ATP => ADP + H+ + 1,2-dioctadecanoyl-sn-glycerol 3-phosphate | cytosol | - | g.31991.CDS.1519 | -
Phosphatidylglycerol synthase (n-C18:0) | CDP-1,2-dioctadecanoylglycerol + Glycerol 3-phosphate => CMP + H+ + Phosphatidylglycerophosphate (dioctadecanoyl, n-C18:0) | cytosol | 2.7.8.5 | g.31991.CDS.1485 | -
phosphatidylglycerol phosphate phosphatase (n-C18:0) | H2O + Phosphatidylglycerophosphate (dioctadecanoyl, n-C18:0) => Phosphatidylglycerol (dioctadecanoyl, n-C18:0) + phosphate | cytosol | 3.1.3.27 | unknown gene | -
stearoyl-cardiolipin synthase | 2 Phosphatidylglycerol (dioctadecanoyl, n-C18:0) <=> cardiolipin (tetraoctadecanoyl, n-C18:0) + Glycerol | cytosol | - | g.31991.CDS.1228 | -
myristoyl-cardiolipin synthase | 2 Phosphatidylglycerol (ditetradecanoyl, n-C14:0) <=> cardiolipin (tetratetradecanoyl, n-C14:0) + Glycerol | cytosol | - | g.31991.CDS.1228 | -
palmitoyl-cardiolipin synthase | 2 Phosphatidylglycerol (dihexadecanoyl, n-C16:0) <=> cardiolipin (tetrahexadecanoyl, n-C16:0) + Glycerol | cytosol | - | g.31991.CDS.1228 | -
anteisopentadecanoyl-cardiolipin synthase | 2 Phosphatidylglycerol (12-methyl-tetradecanoyl, anteiso-C15) <=> cardiolipin (12-methyl-tetradecanoyl, anteiso-C15) + Glycerol | cytosol | - | g.31991.CDS.1228 | -
anteisoheptadecanoyl-cardiolipin synthase | 2 Phosphatidylglycerol (14-methyl-hexadecanoyl, anteiso-C17) <=> cardiolipin (14-methyl-hexadecanoyl, anteiso-C17) + Glycerol | cytosol | - | g.31991.CDS.1228 | -
isotetradecanoyl-cardiolipin synthase | 2 Phosphatidylglycerol (12-methyltridecanoyl, iso-C14) <=> cardiolipin (12-methyl-tridecanoyl, iso-C14) + Glycerol | cytosol | - | g.31991.CDS.1228 | -
isopentadecanoyl-cardiolipin synthase | 2 Phosphatidylglycerol (13-methyltetradecanoyl, iso-C15) <=> cardiolipin (13-methyl-tetradecanoyl, iso-C15) + Glycerol | cytosol | - | g.31991.CDS.1228 | -
isohexadecanoyl-cardiolipin synthase | 2 Phosphatidylglycerol (14-methylpentadecanoyl, iso-C16) <=> cardiolipin (14-methyl-pentadecanoyl, iso-C16) + Glycerol | cytosol | - | g.31991.CDS.1228 | -
isoheptadecanoyl-cardiolipin synthase | 2 Phosphatidylglycerol (15-methyl-hexadecanoyl, iso-C17) <=> cardiolipin (15-methyl-hexadecanoyl, iso-C17) + Glycerol | cytosol | - | g.31991.CDS.1228 | -
Glycerol dehydrogenase | Glycerol + NAD+ => glycerone + H+ + NADH | cytosol | 1.1.1.6 | g.31991.CDS.971 or g.31991.CDS.971 | -
Glycerol Kinase | ATP + Glycerol => ADP + Glycerol 3-phosphate + H+ | cytosol | 2.7.1.30 | g.31991.CDS.159 | -
glycerol-3-phosphate acyltransferase (C12:0) | Dodecanoyl-ACP (n-C12:0ACP) + Glycerol 3-phosphate => 1-acyl-sn-glycerol 3-phosphate(2-) + acyl carrier protein | cytosol | 2.3.1.15 | g.31991.CDS.1764 and g.31991.CDS.733 | -
1-tetradecanoyl-sn-glycerol 3-phosphate O-acyltransferase (n-C12:0) | 1-acyl-sn-glycerol 3-phosphate(2-) + Dodecanoyl-ACP (n-C12:0ACP) => acyl carrier protein + 1,2-didodecanoyl-sn-glycerol 3-phosphate | cytosol | 2.3.1.51 | g.31991.CDS.175 | -
CDP-diacylglycerol synthetase (n-C12:0) | CTP + H+ + 1,2-didodecanoyl-sn-glycerol 3-phosphate => CDP-1,2-didodecanoylglycerol + Diphosphate | cytosol | 2.7.7.41 | g.31991.CDS.1221 | -
CDP-Diacylglycerol pyrophostatase (n-C12:0) | CDP-1,2-didodecanoylglycerol + H2O => CMP + 2 H+ + 1,2-didodecanoyl-sn-glycerol 3-phosphate | cytosol | 3.6.1.26 | g.31991.CDS.73 | -
Phosphatidylglycerol synthase (n-C12:0) | CDP-1,2-didodecanoylglycerol + Glycerol 3-phosphate => CMP + H+ + Phosphatidylglycerophosphate (didodecanoyl, n-C12:0) | cytosol | 2.7.8.5 | g.31991.CDS.1485 | -
Phosphatidylserine syntase (n-C12:0) | CDP-1,2-didodecanoylglycerol + L-serine => CMP + H+ + phosphatidylserine (didodecanoyl, n-C12:0) | cytosol | 2.7.8.8 | - | -
Phosphatidylserine decarboxylase (n-C12:0) | H+ + phosphatidylserine (didodecanoyl, n-C12:0) => CO2 + phosphatidylethanolamine (didodecanoyl, n-C12:0) | cytosol | 4.1.1.65 | - | -
glycerol-3-phosphate acyltransferase (C14:0) | Glycerol 3-phosphate + Myristoyl-ACP (n-C14:0ACP) => 1-tetradecanoyl-sn-glycerol 3-phosphate + acyl carrier protein | cytosol | 2.3.1.15 | g.31991.CDS.1764 and g.31991.CDS.733 | -
1-tetradecanoyl-sn-glycerol 3-phosphate O-acyltransferase (n-C14:0) | 1-tetradecanoyl-sn-glycerol 3-phosphate + Myristoyl-ACP (n-C14:0ACP) => acyl carrier protein + 1,2-ditetradecanoyl-sn-glycerol 3-phosphate | cytosol | 2.3.1.51 | g.31991.CDS.175 | -
glycerol-3-phosphate acyltransferase (C14:1) | Glycerol 3-phosphate + cis-tetradec-7-enoyl-[acyl-carrier protein] (n-C14:1) => 1-tetradec-7-enoyl-sn-glycerol 3-phosphate + acyl carrier protein | cytosol | 2.3.1.15 | g.31991.CDS.1764 and g.31991.CDS.733 | -
1-tetradec-7-enoyl-sn-glycerol 3-phosphate O-acyltransferase (n-C14:1) | 1-tetradec-7-enoyl-sn-glycerol 3-phosphate + cis-tetradec-7-enoyl-[acyl-carrier protein] (n-C14:1) => acyl carrier protein + 1,2-ditetradec-7-enoyl-sn-glycerol 3-phosphate | cytosol | 2.3.1.51 | g.31991.CDS.175 | -
CDP-diacylglycerol synthetase (n-C14:1) | CTP + H+ + 1,2-ditetradec-7-enoyl-sn-glycerol 3-phosphate => CDP-1,2-ditetradec-7-enoylglycerol + Diphosphate | cytosol | 2.7.7.41 | g.31991.CDS.1221 | -
CDP-Diacylglycerol pyrophostatase (n-C14:1) | CDP-1,2-ditetradec-7-enoylglycerol + H2O => CMP + 2 H+ + 1,2-ditetradec-7-enoyl-sn-glycerol 3-phosphate | cytosol | 3.6.1.26 | g.31991.CDS.73 | -
Phosphatidylglycerol synthase (n-C14:1) | CDP-1,2-ditetradec-7-enoylglycerol + Glycerol 3-phosphate => CMP + H+ + Phosphatidylglycerophosphate (ditetradec-7-enoyl, n-C14:1) | cytosol | - | g.31991.CDS.1485 | -
glycerol-3-phosphate acyltransferase (C16:0) | Glycerol 3-phosphate + Palmitoyl-ACP (n-C16:0ACP) => 1-hexadecanoyl-sn-glycerol 3-phosphate + acyl carrier protein | cytosol | 2.3.1.15 | g.31991.CDS.1764 and g.31991.CDS.733 | -
palmitoyl-1-acylglycerol-3-phosphate O-acyltransferase | 1-hexadecanoyl-sn-glycerol 3-phosphate + Palmitoyl-CoA (n-C16:0CoA) => CoA + 1,2-dihexadecanoyl-sn-glycerol 3-phosphate | cytosol | - | g.31991.CDS.175 | -
CDP-diacylglycerol synthetase (n-C16:0) | CTP + H+ + 1,2-dihexadecanoyl-sn-glycerol 3-phosphate => CDP-1,2-dihexadecanoylglycerol + Diphosphate | cytosol | 2.7.7.41 | g.31991.CDS.1221 | -
CDP-Diacylglycerol pyrophostatase (n-C16:0) | CDP-1,2-dihexadecanoylglycerol + H2O => CMP + 2 H+ + 1,2-dihexadecanoyl-sn-glycerol 3-phosphate | cytosol | 3.6.1.26 | g.31991.CDS.73 | -
Phosphatidylglycerol synthase (n-C16:0) | CDP-1,2-dihexadecanoylglycerol + Glycerol 3-phosphate => CMP + H+ + Phosphatidylglycerophosphate (dihexadecanoyl, n-C16:0) | cytosol | 2.7.8.5 | g.31991.CDS.1485 | -
Phosphatidylserine syntase (n-C16:0) | CDP-1,2-dihexadecanoylglycerol + L-serine => CMP + H+ + phosphatidylserine (dihexadecanoyl, n-C16:0) | cytosol | 2.7.8.8 | - | -
Phosphatidylserine decarboxylase (n-C16:0) | H+ + phosphatidylserine (dihexadecanoyl, n-C16:0) => CO2 + phosphatidylethanolamine (dihexadecanoyl, n-C16:0) | cytosol | 4.1.1.65 | - | -
1-hexadecanoyl-sn-glycerol 3-phosphate O-acyltransferase (n-C16:0) | 1-hexadecanoyl-sn-glycerol 3-phosphate + Palmitoyl-ACP (n-C16:0ACP) => acyl carrier protein + 1,2-dihexadecanoyl-sn-glycerol 3-phosphate | cytosol | 2.3.1.51 | g.31991.CDS.175 | -
glycerol-3-phosphate acyltransferase (C16:1) | Glycerol 3-phosphate + cis-hexadec-9-enoyl-[acyl-carrier protein] (n-C16:1) => 1-hexadec-9-enoyl-sn-glycerol 3-phosphate + acyl carrier protein | cytosol | 2.3.1.15 | g.31991.CDS.733 and g.31991.CDS.1764 | -
1-hexadec-7-enoyl-sn-glycerol 3-phosphate O-acyltransferase (n-C16:1) | 1-hexadec-9-enoyl-sn-glycerol 3-phosphate + cis-hexadec-9-enoyl-[acyl-carrier protein] (n-C16:1) => acyl carrier protein + 1,2-dihexadec-9-enoyl-sn-glycerol 3-phosphate | cytosol | 2.3.1.51 | g.31991.CDS.175 | -
CDP-diacylglycerol synthetase (n-C16:1) | CTP + H+ + 1,2-dihexadec-9-enoyl-sn-glycerol 3-phosphate => CDP-1,2-dihexadec-9-enoylglycerol + Diphosphate | cytosol | 2.7.7.41 | g.31991.CDS.1221 | -
CDP-Diacylglycerol pyrophostatase (n-C16:1) | CDP-1,2-dihexadec-9-enoylglycerol + H2O => CMP + 2 H+ + 1,2-dihexadec-9-enoyl-sn-glycerol 3-phosphate | cytosol | 3.6.1.26 | g.31991.CDS.73 | -
Phosphatidylglycerol synthase (n-C16:1) | CDP-1,2-dihexadec-9-enoylglycerol + Glycerol 3-phosphate => CMP + H+ + Phosphatidylglycerophosphate (dihexadec-9-enoyl, n-C16:1) | cytosol | 2.7.8.5 | g.31991.CDS.1485 | -
glycerol-3-phosphate acyltransferase (C18:0) | Glycerol 3-phosphate + Octadecanoyl-ACP (n-C18:0ACP) => 1-octadecanoyl-sn-glycerol 3-phosphate + acyl carrier protein | cytosol | 2.3.1.15 | g.31991.CDS.733 and g.31991.CDS.1764 | -
1-octadecanoyl-sn-glycerol 3-phosphate O-acyltransferase (n-C18:0) | 1-octadecanoyl-sn-glycerol 3-phosphate + Octadecanoyl-ACP (n-C18:0ACP) => acyl carrier protein + 1,2-dioctadecanoyl-sn-glycerol 3-phosphate | cytosol | 2.3.1.51 | g.31991.CDS.175 | -
glycerol-3-phosphate acyltransferase (C18:1) | Glycerol 3-phosphate + cis-octadec-11-enoyl-[acyl-carrier protein] (n-C18:1) => 1-octadec-11-enoyl-sn-glycerol 3-phosphate + acyl carrier protein | cytosol | 2.3.1.15 | g.31991.CDS.1764 and g.31991.CDS.733 | -
1-octadec-7-enoyl-sn-glycerol 3-phosphate O-acyltransferase (n-C18:1) | 1-octadec-11-enoyl-sn-glycerol 3-phosphate + cis-octadec-11-enoyl-[acyl-carrier protein] (n-C18:1) => acyl carrier protein + 1,2-dioctadec-11-enoyl-sn-glycerol 3-phosphate | cytosol | 2.3.1.51 | g.31991.CDS.175 | -
CDP-diacylglycerol synthetase (n-C18:1) | CTP + H+ + 1,2-dioctadec-11-enoyl-sn-glycerol 3-phosphate => CDP-1,2-dioctadec-11-enoylglycerol + Diphosphate | cytosol | 2.7.7.41 | g.31991.CDS.1221 | -
CDP-Diacylglycerol pyrophostatase (n-C18:1) | CDP-1,2-dioctadec-11-enoylglycerol + H2O => CMP + 2 H+ + 1,2-dioctadec-11-enoyl-sn-glycerol 3-phosphate | cytosol | 3.6.1.26 | g.31991.CDS.73 | -
Phosphatidylglycerol synthase (n-C18:1) | CDP-1,2-dioctadec-11-enoylglycerol + Glycerol 3-phosphate => CMP + H+ + Phosphatidylglycerophosphate (dioctadec-11-enoyl, n-C18:1) | cytosol | 2.7.8.5 | g.31991.CDS.1485 | -
Phosphatidylserine syntase (n-C18:1) | CDP-1,2-dioctadec-11-enoylglycerol + L-serine => CMP + H+ + phosphatidylserine (dioctadec-11-enoyl, n-C18:1) | cytosol | 2.7.8.8 | - | -
Phosphatidylserine decarboxylase (n-C18:1) | H+ + phosphatidylserine (dioctadec-11-enoyl, n-C18:1) => CO2 + phosphatidylethanolamine (dioctadec-11-enoyl, n-C18:1) | cytosol | 4.1.1.65 | - | -
anteisopentadecanoyl-glycerol-3-phosphate O-acyltransferase | fa4coa,Anteiso-C15:0 CoA Anteisopentadecanoyl-CoA + Glycerol 3-phosphate + H+ => 1-anteisopentadecanoyl-sn-glycerol 3-phosphate (12-methyl-tetradecanoyl, anteiso-C15) + CoA | cytosol | - | g.31991.CDS.733 and g.31991.CDS.1764 | -
anteisopentadecanoyl-1-acylglycerol-3-phosphate O-acyltransferase | 1-anteisopentadecanoyl-sn-glycerol 3-phosphate (12-methyl-tetradecanoyl, anteiso-C15) + fa4coa,Anteiso-C15:0 CoA Anteisopentadecanoyl-CoA => CoA + H+ + 1,2-dianteisopentadecanoyl-sn-glycerol 3-phosphate (12-methyl-tetradecanoyl, anteiso-C15) | cytosol | - | g.31991.CDS.175 | -
anteisopentadecanoyl-phosphatidate cytidylyltransferase | CTP + H+ + 1,2-dianteisopentadecanoyl-sn-glycerol 3-phosphate (12-methyl-tetradecanoyl, anteiso-C15) => CDP-1,2-dianteisopentadecanoylglycerol (12-methyl-tetradecanoyl, anteiso-C15) + Diphosphate | cytosol | - | g.31991.CDS.1221 | -
anteisopentadecanoyl-CDPdiacylglycerolsn-glycerol-3-phosphate 3-phosphatidyltransferase | CDP-1,2-dianteisopentadecanoylglycerol (12-methyl-tetradecanoyl, anteiso-C15) + Glycerol 3-phosphate => CMP + H+ + Phosphatidylglycerophosphate (12-methyl-tetradecanoyl, anteiso-C15) | cytosol | - | g.31991.CDS.1485 | -
anteisoheptadecanoyl-glycerol-3-phosphate O-acyltransferase | fa12coa,Anteiso-C17:0 CoA Anteisoheptadecanoyl-CoA + Glycerol 3-phosphate => 1-anteisoheptadecanoyl-sn-glycerol 3-phosphate (14-methyl-hexadecanoyl, anteiso-C17) + CoA | cytosol | - | g.31991.CDS.733 and g.31991.CDS.1764 | -
anteisoheptadecanoyl-1-acylglycerol-3-phosphate O-acyltransferase | 1-anteisoheptadecanoyl-sn-glycerol 3-phosphate (14-methyl-hexadecanoyl, anteiso-C17) + fa12coa,Anteiso-C17:0 CoA Anteisoheptadecanoyl-CoA => CoA + 1,2-dianteisoheptadecanoyl-sn-glycerol 3-phosphate (14-methyl-hexadecanoyl, anteiso-C17) | cytosol | - | g.31991.CDS.175 | -
anteisoheptadecanoyl-phosphatidate cytidylyltransferase | CTP + H+ + 1,2-dianteisoheptadecanoyl-sn-glycerol 3-phosphate (14-methyl-hexadecanoyl, anteiso-C17) => CDP-1,2-dianteisoheptadecanoylglycerol (14-methyl-hexadecanoyl, anteiso-C17) + Diphosphate | cytosol | - | g.31991.CDS.1221 | -
anteisoheptadecanoyl-CDPdiacylglycerolsn-glycerol-3-phosphate 3-phosphatidyltransferase | CDP-1,2-dianteisoheptadecanoylglycerol (14-methyl-hexadecanoyl, anteiso-C17) + Glycerol 3-phosphate => CMP + H+ + Phosphatidylglycerophosphate (14-methyl-hexadecanoyl, anteiso-C17) | cytosol | - | g.31991.CDS.1485 | -
anteisoheptadecanoyl-Phosphatidylglycerophosphate phosphohydrolase | H2O + Phosphatidylglycerophosphate (14-methyl-hexadecanoyl, anteiso-C17) => Phosphatidylglycerol (14-methyl-hexadecanoyl, anteiso-C17) + phosphate | cytosol | - | unknown gene | -
anteisoheptadecanoyl-CDPdiacylglycerol-serine O-phosphatidyltransferase | CDP-1,2-dianteisoheptadecanoylglycerol (14-methyl-hexadecanoyl, anteiso-C17) + L-serine => CMP + H+ + Phosphatidylserine (14-methyl-hexadecanoyl, anteiso-C17) | cytosol | - | unknown gene | -
anteisoheptadecanoyl-phosphatidylserine decarboxylase | H+ + Phosphatidylserine (14-methyl-hexadecanoyl, anteiso-C17) => CO2 + Phosphatidylethanolamine (14-methyl-hexadecanoyl, anteiso-C17) | cytosol | - | unknown gene | -
anteisoheptadecanoyl-phosphatidic acid phosphatase | H2O + 1,2-dianteisoheptadecanoyl-sn-glycerol 3-phosphate (14-methyl-hexadecanoyl, anteiso-C17) => 1,2-Dianteisoheptadecanoyl-sn-glycerol + phosphate | cytosol | - | - | -
anteisoheptadecanoyl-UDP-glucosyltransferase (monoglucosyl) | 1,2-Dianteisoheptadecanoyl-sn-glycerol + UDPglucose <=> H+ + Monoglucosyl-1,2 dianteisoheptadecanoylglycerol + UDP | cytosol | - | unknown gene | -
anteisoheptadecanoyl-UDP-glucosyltransferase (diglucosyl) | Monoglucosyl-1,2 dianteisoheptadecanoylglycerol + UDPglucose <=> Diglucosyl-1,2 dianteisoheptadecanoylglycerol + H+ + UDP | cytosol | - | unknown gene | -
anteisoheptadecanoyl-Diacylglycerol kinase | 1,2-Dianteisoheptadecanoyl-sn-glycerol + ATP => ADP + H+ + 1,2-dianteisoheptadecanoyl-sn-glycerol 3-phosphate (14-methyl-hexadecanoyl, anteiso-C17) | cytosol | - | g.31991.CDS.1519 | -
isotetradecanoyl-glycerol-3-phosphate O-acyltransferase | Glycerol 3-phosphate + H+ + fa1coa,Iso-C14:0 CoA Isotetradecanoyl-CoA => 1-isotetradecanoyl-sn-glycerol 3-phosphate (12-methyl-tridecanoyl, iso-C14) + CoA | cytosol | - | g.31991.CDS.1764 and g.31991.CDS.733 | -
isotetradecanoyl-1-acylglycerol-3-phosphate O-acyltransferase | 1-isotetradecanoyl-sn-glycerol 3-phosphate (12-methyl-tridecanoyl, iso-C14) + fa1coa,Iso-C14:0 CoA Isotetradecanoyl-CoA => CoA + H+ + 1,2-diisotetradecanoyl-sn-glycerol 3-phosphate (12-methyl-tridecanoyl, iso-C14) | cytosol | - | g.31991.CDS.175 | -
isotetradecanoyl-phosphatidate cytidylyltransferase | CTP + H+ + 1,2-diisotetradecanoyl-sn-glycerol 3-phosphate (12-methyl-tridecanoyl, iso-C14) => CDP-1,2-diisotetradecanoylglycerol (12-methyl-tridecanoyl, iso-C14) + Diphosphate | cytosol | - | g.31991.CDS.1221 | -
isotetradecanoyl-CDPdiacylglycerolsn-glycerol-3-phosphate 3-phosphatidyltransferase | CDP-1,2-diisotetradecanoylglycerol (12-methyl-tridecanoyl, iso-C14) + Glycerol 3-phosphate => CMP + H+ + Phosphatidylglycerophosphate (12-methyltridecanoyl, iso-C14) | cytosol | - | g.31991.CDS.1485 | -
isopentadecanoyl-glycerol-3-phosphate O-acyltransferase | Glycerol 3-phosphate + H+ + fa3coa,Iso-C15:0 CoA Isopentadecanoyl-CoA => 1-isopentadecanoyl-sn-glycerol 3-phosphate (13-methyl-tetradecanoyl, iso-C15) + CoA | cytosol | - | g.31991.CDS.733 and g.31991.CDS.1764 | -
isopentadecanoyl-1-acylglycerol-3-phosphate O-acyltransferase | 1-isopentadecanoyl-sn-glycerol 3-phosphate (13-methyl-tetradecanoyl, iso-C15) + fa3coa,Iso-C15:0 CoA Isopentadecanoyl-CoA => CoA + H+ + 1,2-diisopentadecanoyl-sn-glycerol 3-phosphate (13-methyl-tetradecanoyl, iso-C15) | cytosol | - | g.31991.CDS.175 | -
isopentadecanoyl-phosphatidate cytidylyltransferase | CTP + H+ + 1,2-diisopentadecanoyl-sn-glycerol 3-phosphate (13-methyl-tetradecanoyl, iso-C15) => CDP-1,2-diisopentadecanoylglycerol (13-methyl-tetradecanoyl, iso-C15) + Diphosphate | cytosol | - | g.31991.CDS.1221 | -
isopentadecanoyl-CDPdiacylglycerolsn-glycerol-3-phosphate 3-phosphatidyltransferase | CDP-1,2-diisopentadecanoylglycerol (13-methyl-tetradecanoyl, iso-C15) + Glycerol 3-phosphate => CMP + H+ + Phosphatidylglycerophosphate (13-methyltetradecanoyl, iso-C15) | cytosol | - | g.31991.CDS.1485 | -
isohexadecanoyl-glycerol-3-phosphate O-acyltransferase | Glycerol 3-phosphate + H+ + fa6coa,Iso-C16:0 CoA Isohexadecanoyl-CoA => 1-isohexadecanoyl-sn-glycerol 3-phosphate (14-methyl-pentadecanoyl, iso-C16) + CoA | cytosol | - | g.31991.CDS.733 and g.31991.CDS.1764 | -
isohexadecanoyl-1-acylglycerol-3-phosphate O-acyltransferase | 1-isohexadecanoyl-sn-glycerol 3-phosphate (14-methyl-pentadecanoyl, iso-C16) + fa6coa,Iso-C16:0 CoA Isohexadecanoyl-CoA => CoA + H+ + 1,2-diisohexadecanoyl-sn-glycerol 3-phosphate (14-methyl-pentadecanoyl, iso-C16) | cytosol | - | g.31991.CDS.175 | -
isohexadecanoyl-phosphatidate cytidylyltransferase | CTP + H+ + 1,2-diisohexadecanoyl-sn-glycerol 3-phosphate (14-methyl-pentadecanoyl, iso-C16) => CDP-1,2-diisohexadecanoylglycerol (14-methyl-pentadecanoyl, iso-C16) + Diphosphate | cytosol | - | g.31991.CDS.1221 | -
isohexadecanoyl-CDPdiacylglycerolsn-glycerol-3-phosphate 3-phosphatidyltransferase | CDP-1,2-diisohexadecanoylglycerol (14-methyl-pentadecanoyl, iso-C16) + Glycerol 3-phosphate => CMP + H+ + Phosphatidylglycerophosphate (14-methylpentadecanoyl, iso-C16) | cytosol | - | g.31991.CDS.1485 | -
isoheptadecanoyl-glycerol-3-phosphate O-acyltransferase | Glycerol 3-phosphate + fa11coa, Iso-C17:0 CoA Isoheptadecanoyl-CoA => 1-isoheptadecanoyl-sn-glycerol 3-phosphate (15-methyl-hexadecanoyl, iso-C17) + CoA | cytosol | - | g.31991.CDS.733 and g.31991.CDS.1764 | -
isoheptadecanoyl-1-acylglycerol-3-phosphate O-acyltransferase | 1-isoheptadecanoyl-sn-glycerol 3-phosphate (15-methyl-hexadecanoyl, iso-C17) + fa11coa, Iso-C17:0 CoA Isoheptadecanoyl-CoA => CoA + 1,2-diisoheptadecanoyl-sn-glycerol 3-phosphate (15-methyl-hexadecanoyl, iso-C17) | cytosol | - | g.31991.CDS.175 | -
isoheptadecanoyl-phosphatidate cytidylyltransferase | CTP + H+ + 1,2-diisoheptadecanoyl-sn-glycerol 3-phosphate (15-methyl-hexadecanoyl, iso-C17) => CDP-1,2-diisoheptadecanoylglycerol (15-methyl-hexadecanoyl, iso-C17) + Diphosphate | cytosol | - | g.31991.CDS.1221 | -
isoheptadecanoyl-CDPdiacylglycerolsn-glycerol-3-phosphate 3-phosphatidyltransferase | CDP-1,2-diisoheptadecanoylglycerol (15-methyl-hexadecanoyl, iso-C17) + Glycerol 3-phosphate => CMP + H+ + Phosphatidylglycerophosphate (15-methyl-hexadecanoyl, iso-C17) | cytosol | - | g.31991.CDS.1485 | -
isoheptadecanoyl-Phosphatidylglycerophosphate phosphohydrolase | H2O + Phosphatidylglycerophosphate (15-methyl-hexadecanoyl, iso-C17) => Phosphatidylglycerol (15-methyl-hexadecanoyl, iso-C17) + phosphate | cytosol | - | unknown gene | -
isoheptadecanoyl-CDPdiacylglycerol-serine O-phosphatidyltransferase | CDP-1,2-diisoheptadecanoylglycerol (15-methyl-hexadecanoyl, iso-C17) + L-serine => CMP + H+ + Phosphatidylserine (15-methyl-hexadecanoyl, iso-C17) | cytosol | - | unknown gene | -
isoheptadecanoyl-phosphatidylserine decarboxylase | H+ + Phosphatidylserine (15-methyl-hexadecanoyl, iso-C17) => CO2 + Phosphatidylethanolamine (15-methyl-hexadecanoyl, iso-C17) | cytosol | - | unknown gene | -
isoheptadecanoyl-phosphatidic acid phosphatase | H2O + 1,2-diisoheptadecanoyl-sn-glycerol 3-phosphate (15-methyl-hexadecanoyl, iso-C17) => 1,2-Diisoheptadecanoyl-sn-glycerol + phosphate | cytosol | - | - | -
isoheptadecanoyl-Diacylglycerol kinase | 1,2-Diisoheptadecanoyl-sn-glycerol + ATP => ADP + H+ + 1,2-diisoheptadecanoyl-sn-glycerol 3-phosphate (15-methyl-hexadecanoyl, iso-C17) | cytosol | - | g.31991.CDS.1519 | -
glycerol-3-phosphate cytidylyltransferase | CTP + Glycerol 3-phosphate + H+ => CDPglycerol + Diphosphate | cytosol | 2.7.7.39 | unknown gene | -
Glycerol-3-Phosphate Dehydrogenase (NAD) | Glycerol 3-phosphate + NAD+ <=> Dihydroxyacetone phosphate + H+ + NADH | cytosol | 1.1.1.8, 1.1.1.94 | g.31991.CDS.1226 or g.31991.CDS.1226 | -
glycerol-3-phosphate dehydrogenase (NADP) | Glycerol 3-phosphate + NADP+ <=> Dihydroxyacetone phosphate + H+ + NADPH | cytosol | 1.1.1.94 | g.31991.CDS.1226 or g.31991.CDS.1226 | -
Phosphatidylserine syntase (n-C18:0) | CDP-1,2-dioctadecanoylglycerol + L-serine => CMP + H+ + phosphatidylserine (dioctadecanoyl, n-C18:0) | cytosol | 2.7.8.8 | unknown gene | -
Phosphatidylserine decarboxylase (n-C18:0) | H+ + phosphatidylserine (dioctadecanoyl, n-C18:0) => CO2 + phosphatidylethanolamine (dioctadecanoyl, n-C18:0) | cytosol | 4.1.1.65 | unknown gene | -
apolipoprotein N acyl transferase | Acetyl-CoA + H2O + 2,3,4,5-Tetrahydrodipicolinate <=> N Acetyl L 2 amino 6 oxopimelate + CoA | cytosol | - | g.31991.CDS.1567 | -
diacylglycerol kinase (n-C12:0) | 1,2-Diacyl-sn-glycerol (didodecanoyl, n-C12:0) + ATP => ADP + H+ + 1,2-didodecanoyl-sn-glycerol 3-phosphate | cytosol | - | g.31991.CDS.1519 | -
diacylglycerol kinase (n-C14:0) | 1,2-Diacyl-sn-glycerol (ditetradecanoyl, n-C14:0) + ATP => ADP + H+ + 1,2-ditetradecanoyl-sn-glycerol 3-phosphate | cytosol | - | g.31991.CDS.1519 | -
diacylglycerol kinase (n-C14:1) | 1,2-Diacyl-sn-glycerol (ditetradec-7-enoyl, n-C14:1) + ATP => ADP + H+ + 1,2-ditetradec-7-enoyl-sn-glycerol 3-phosphate | cytosol | - | g.31991.CDS.1519 | -
diacylglycerol kinase (n-C16:0) | 1,2-Diacyl-sn-glycerol (dihexadecanoyl, n-C16:0) + ATP => ADP + H+ + 1,2-dihexadecanoyl-sn-glycerol 3-phosphate | cytosol | 2.7.1.107 | g.31991.CDS.1519 | -
diacylglycerol kinase (n-C16:1) | 1,2-Diacyl-sn-glycerol (dihexadec-9-enoyl, n-C16:1) + ATP => ADP + H+ + 1,2-dihexadec-9-enoyl-sn-glycerol 3-phosphate | cytosol | - | g.31991.CDS.1519 | -
diacylglycerol kinase (n-C18:1) | 1,2-Diacyl-sn-glycerol (dioctadec-11-enoyl, n-C18:1) + ATP => ADP + H+ + 1,2-dioctadec-11-enoyl-sn-glycerol 3-phosphate | cytosol | - | g.31991.CDS.1519 | -
Glycerophosphodiester Phosphodiesterase (Glycerophosphocholine) | sn-Glycero-3-phosphocholine + H2O => Choline + Glycerol 3-phosphate + H+ | cytosol | 3.1.4.2, 3.1.4.46 | g.31991.CDS.238 | -
Choline Kinase | ATP + Choline => ADP + choline phosphate(1-) + H+ | cytosol | 2.7.1.32 | g.31991.CDS.514 | -
Glycerophosphodiester phosphodiesterase (Glycerophosphoethanolamine) | sn-Glycero-3-phosphoethanolamine + H2O => Ethanolamine + Glycerol 3-phosphate + H+ | cytosol | 3.1.4.2, 3.1.4.46 | g.31991.CDS.238 | -
Glycerophosphodiester phosphodiesterase (Glycerophosphoglycerol) | Glycerophosphoglycerol + H2O => Glycerol 3-phosphate + Glycerol + H+ | cytosol | 3.1.4.46 | g.31991.CDS.238 | -
anteisopentadecanoyl-Diacylglycerol kinase | 1,2-Dianteisopentadecanoyl-sn-glycerol + ATP => ADP + H+ + 1,2-dianteisopentadecanoyl-sn-glycerol 3-phosphate (12-methyl-tetradecanoyl, anteiso-C15) | cytosol | - | g.31991.CDS.1519 | -
isohexadecanoyl-Diacylglycerol kinase | 1,2-Diisohexadecanoyl-sn-glycerol + ATP => ADP + H+ + 1,2-diisohexadecanoyl-sn-glycerol 3-phosphate (14-methyl-pentadecanoyl, iso-C16) | cytosol | - | g.31991.CDS.1519 | -
isopentadecanoyl-Diacylglycerol kinase | 1,2-Diisopentadecanoyl-sn-glycerol + ATP => ADP + H+ + 1,2-diisopentadecanoyl-sn-glycerol 3-phosphate (13-methyl-tetradecanoyl, iso-C15) | cytosol | - | g.31991.CDS.1519 | -
isotetradecanoyl-Diacylglycerol kinase | 1,2-Diisotetradecanoyl-sn-glycerol + ATP => ADP + H+ + 1,2-diisotetradecanoyl-sn-glycerol 3-phosphate (12-methyl-tridecanoyl, iso-C14) | cytosol | - | g.31991.CDS.1519 | -
Phosphoethanolamine Cytidyltransferase | CTP + O-phosphonatoethanaminium(1-) + H+ => CDP-ethanolamine(1-) + Diphosphate | cytosol | 2.7.7.14 | g.31991.CDS.1870 | -

Genes: g.31991.CDS.292, g.31991.CDS.175, g.31991.CDS.1567, g.31991.CDS.73, g.31991.CDS.514, g.31991.CDS.1228, g.31991.CDS.1519, g.31991.CDS.1221, g.31991.CDS.1764, g.31991.CDS.733, g.31991.CDS.1226, g.31991.CDS.971, g.31991.CDS.159, g.31991.CDS.238, g.31991.CDS.1870, g.31991.CDS.1485